AGORA2 Salmonella enterica subsp enterica serovar Enteritidis str CDC 2010K 1445, a genome-scale metabolic model of Salmonella enterica subsp enterica serovar Enteritidis str CDC 2010K 1445: subsystems with one or two reactions

Carbon fixation pathways in prokaryotes
- 3-hydroxypropanoyl-CoA(4-) ⇌ H2O + acryloyl-CoA(4-) in the cytosol. 3-Hydroxypropionyl-CoA hydro-lyase, encoded by SEEE1445_RS26420 or SEEE1445_RS24735.

Phosphonate and phosphinate metabolism
- (2-Aminoethyl)phosphonate + Pyruvate → L-alanine + Phosphonoacetaldehyde in the cytosol. 2 aminoethylphosphonate pyruvate transaminase (EC 2.6.1.37), encoded by SEEE1445_RS44890.

Aminobenzoate degradation
- Benzamide + H2O → benzoate + Ammonium in the cytosol. Acylamide aminohydrolase (EC 3.5.1.4), encoded by SEEE1445_RS45500 or SEEE1445_RS43960.

Transport, extracellular
- Benzamide [extracellular space] ⇌ Benzamide [periplasm]. Benzamide diffusion extracellular to periplasm, no gene assigned.

Biosynthesis of siderophore group nonribosomal peptides
- H2O + Isochorismate → 2,3-Dihydro-2,3-dihydroxybenzoate + Pyruvate in the cytosol. isochorismatase (EC 3.3.2.1), encoded by SEEE1445_RS44130.
- 2,3-Dihydro-2,3-dihydroxybenzoate + NAD+ ⇌ 2,3-Dihydroxybenzoate + H+ + NADH in the cytosol. 2,3-dihydro-2,3-dihydroxybenzoate dehydrogenase (EC 1.3.1.28), encoded by SEEE1445_RS44125.

Nucleotide sugar metabolism
- dTTP + D-Glucose 1-phosphate + H+ → dTDP-glucose(2-) + Diphosphate in the cytosol. Glucose-1-Phosphate Thymidylyltransferase (EC 2.7.7.24), encoded by SEEE1445_RS29075 or SEEE1445_RS24455.
- dTDP-glucose(2-) → dTDP-4-dehydro-6-deoxy-alpha-D-glucose(2-) + H2O in the cytosol. DTDPglucose 4, 6-Dehydratase (EC 4.2.1.46), encoded by SEEE1445_RS29085 or SEEE1445_RS24450 or SEEE1445_RS29040.

tRNA Charging
- L-Glutamyl-tRNA(Glu) + H+ + NADPH → L-Glutamate 1-semialdehyde + NADP+ + tRNA (Glu) in the cytosol. glutamyl-tRNA reductase (EC 1.2.1.70), encoded by SEEE1445_RS36545.
- ATP + L-glutamate + tRNA (Glu) → AMP + L-Glutamyl-tRNA(Glu) + Diphosphate in the cytosol. Glutamyl-tRNA synthetase (EC 6.1.1.17), encoded by SEEE1445_RS26260.

Miscellaneous
- CO2 + H2O ⇌ H+ + Bicarbonate in the cytosol. Carboxylic Acid Dissociation (EC 4.2.1.1), encoded by SEEE1445_RS26080 or SEEE1445_RS39195.

Squalene and cholesterol synthesis
- Isopentenyl diphosphate ⇌ Dimethylallyl diphosphate in the cytosol. Isopentenyl-Diphosphate D-Isomerase (EC 5.3.3.2), encoded by SEEE1445_RS30240.

Aminophosphonate metabolism
- H2O + Phosphonoacetaldehyde → Acetaldehyde + phosphate in the cytosol. phosphonoacetaldehyde hydrolase (EC 3.11.1.1), encoded by SEEE1445_RS44885.

Oxidative phosphorylation
- H2O + Diphosphate → H+ + 2 phosphate in the cytosol. Inorganic Diphosphatase (EC 3.6.1.1), encoded by SEEE1445_RS40965.

Lipoate metabolism
- ATP + Lipoate ⇌ lipoyl-AMP(1-) + Diphosphate in the cytosol. RE1944 (EC 2.3.1.65), encoded by SEEE1445_RS27175 or SEEE1445_RS27170.

Selenoamino acid metabolism
- ATP + H2O + Selenide → AMP + phosphate + Selenophosphate in the cytosol. Selenophosphate Synthase (EC 2.7.9.3), encoded by SEEE1445_RS34120.

Naphthalene degradation
- Naphthyl-2-methyl-succinic acid + Succinyl-CoA ⇌ Naphthyl-2-methyl-succinyl-CoA + Succinate in the cytosol. Acetyl-CoA:acetoacetyl-CoA transferase, alpha subunit (EC 2.8.3.8) (EC 2.8.3.-), encoded by SEEE1445_RS34405 and SEEE1445_RS34405.